Gut microbiome atlas model msp_0279: Porphyrin and chlorophyll metabolism
Organism: Cloacibacillus porcorum (metagenomic species pangenome msp_0279)
31 reactions.
The model file names no subsystems; reactions are grouped by the subsystem or pathway that their identifiers have in BiGG, VMH, KEGG or MetaCyc, so a group may be only a fragment of its pathway.

- 2 5-Aminolevulinate -> 2 H2O + H+ + Porphobilinogen in the cytosol. 5-Aminolevulinate hydro-lyase(adding 5-aminolevulinate and (EC 4.2.1.24), no gene assigned.
- H2O + 4 Porphobilinogen -> 4 NH3 + Hydroxymethylbilane in the cytosol. Porphobilinogen ammonia-lyase (polymerizing) (EC 2.5.1.61, 4.3.1.8), no gene assigned.
- Hydroxymethylbilane <-> H2O + UroporphyrinogenIII in the cytosol. Hydroxymethylbilane hydro-lyase(cyclizing) (EC 4.2.1.75), no gene assigned.
- 2 S-Adenosyl-L-methionine + UroporphyrinogenIII <-> 2 S-Adenosyl-homocysteine + 2 H+ + Precorrin 2 in the cytosol. S-Adenosyl-L-methionine:uroporphyrin-III C-methyltransferase (EC 2.1.1.107), no gene assigned.
- S-Adenosyl-L-methionine + H+ + Precorrin 2 <-> S-Adenosyl-homocysteine + Precorrin 3A in the cytosol. S-Adenosyl-L-methionine:precorrin-4 C20-methyltransferase (EC 2.1.1.130), no gene assigned.
- S-Adenosyl-L-methionine + Precorrin 4 <-> S-Adenosyl-homocysteine + H+ + Precorrin 5 in the cytosol. S-adenosyl-L-methionine:precorrin-4 C11 methyltransferase (EC 2.1.1.133), no gene assigned.
- S-Adenosyl-L-methionine + Cobalt-precorrin 4 <-> S-Adenosyl-homocysteine + Cobalt-precorrin 5 in the cytosol. cobalt-precorrin-4 methyltransferase (EC 2.1.1.133), no gene assigned.
- S-Adenosyl-L-methionine + Cobalt-precorrin 2 <-> S-Adenosyl-homocysteine + Cobalt-factor III in the cytosol. S-adenosyl-L-methionine:cobalt-factor-II C20-methyltransferase (EC 2.1.1.151), no gene assigned.
- 4 H+ + UroporphyrinogenIII <-> 4 CO2 + CoproporphyrinogenIII in the cytosol. Uroporphyrinogen-III carboxy-lyase (EC 4.1.1.37), no gene assigned.
- 5-Aminolevulinate <-> L-Glutamate1-semialdehyde in the cytosol. (S)-4-Amino-5-oxopentanoate 4,5-aminomutase (EC 5.4.3.8), no gene assigned.
- NADPH + H+ + L-Glutamyl-tRNA-Glu <-> NADP + L-Glutamate1-semialdehyde + tRNA-Glu in the cytosol. L-glutamate-semialdehyde: NADP+ (EC 1.2.1.70), no gene assigned.
- ATP + L-Glutamate + H+ + tRNA-Glu -> PPi + AMP + L-Glutamyl-tRNA-Glu in the cytosol. L-Glutamate:tRNA(Glu) ligase (AMP-forming) (EC 6.1.1.17, 6.1.1.24), no gene assigned.
- H2O + ATP + Mg + Protoporphyrin <-> ADP + Phosphate + 3 H+ + Mg-protoporphyrin IX in the cytosol. Mg-protoporphyrin IX magnesium-lyase (EC 6.6.1.1), no gene assigned.
- Nicotinate ribonucleotide + Dimethylbenzimidazole <-> H+ + Niacin + alpha-Ribazole 5'-phosphate in the cytosol. Nicotinate-nucleotide:dimethylbenzimidazole (EC 2.4.2.21), no gene assigned.
- H2O + alpha-Ribazole 5'-phosphate -> Phosphate + H+ + alpha-Ribazole in the cytosol. alpha-ribazole 5-phosphate phosphatase (EC 3.1.3.73), no gene assigned.
- 4 H+ + UroporphyrinogenI <-> 4 CO2 + CoproporphyrinogenI in the cytosol. Uroporphyrinogen I carboxy-lyase (EC 4.1.1.37), no gene assigned.
- ADP + H+ + Adenosyl cobinamide phosphate -> ATP + Adenosyl cobinamide in the cytosol. Adenosyl cobinamide kinase (EC 2.7.1.156), no gene assigned.
- H2O + Adenosyl cobinamide -> 1-Aminopropan-2-ol + Adenosylcobyric acid in the cytosol. adenosylcobinamide amidohydrolase (EC 3.5.1.90), no gene assigned.
- 4 H2O + 4 ATP + 4 L-Glutamine + Adenosyl cobyrinate diamide <-> 4 ADP + 4 Phosphate + 4 L-Glutamate + 4 H+ + Adenosylcobyric acid in the cytosol. adenosylcobyric acid synthase (glutamine-hydrolysing) (EC 6.3.5.10), no gene assigned.
- 2 H2O + 2 ATP + 2 L-Glutamine + Hydrogenobyrinate <-> 2 ADP + 2 Phosphate + 2 L-Glutamate + 2 H+ + Hydrogenobyrinate diamide in the cytosol. rxn06887 (EC 6.3.5.9), no gene assigned.
- 2 H2O + 2 ATP + 2 L-Glutamine + Cobyrinate <-> 2 ADP + 2 Phosphate + 2 L-Glutamate + 2 H+ + Cob(II)yrinate diamide in the cytosol. rxn06979 (EC 6.3.1.-), no gene assigned.
- H2O + ATP + Co2+ + Hydrogenobyrinate diamide <-> ADP + Phosphate + 2 H+ + Cob(II)yrinate diamide in the cytosol. cobaltochelatase (EC 6.6.1.2), no gene assigned.
- FMNH2 + 2 Cob(II)yrinate diamide -> FMN + 2 H+ + 2 Cob(I)yrinate diamide in the cytosol. cob(II)yrinic acid-a,c-diamide:FMN oxidoreductase (EC 1.16.8.1), no gene assigned.
- Triphosphate + Adenosyl cobinamide -> ATP + Cobinamide in the cytosol. ATP:cobinamide Cobeta-adenosyltransferase (EC 2.5.1.17), no gene assigned.
- GTP + H+ + Adenosyl cobinamide phosphate <-> PPi + Adenosylcobinamide-GDP in the cytosol. Adenosyl cobinamide phosphate guanyltransferase (EC 2.7.7.62), no gene assigned.
- Cobalt-precorrin 2 -> 2 H+ + Co2+ + Sirohydrochlorin in the cytosol. sirohydrochlorin cobalt-lyase (EC 4.99.1.3), no gene assigned.
- H+ + L-Threonine phosphate -> CO2 + (R)-1-Aminopropan-2-yl phosphate in the cytosol. L-threonine-O-3-phosphate carboxy-lyase (EC 4.1.1.81), no gene assigned.
- GDP + H+ + Adenosyl cobinamide phosphate -> GTP + Adenosyl cobinamide in the cytosol. rxn04413 (EC 2.7.1.156), no gene assigned.
- H+ + Acetaldehyde + Cobalt-precorrin 5B -> H2O + Cobalt-precorrin 5 in the cytosol. rxn07586 (EC 3.7.1.12), no gene assigned.
- ATP + Cbl <-> Calomide + Triphosphate in the cytosol. cob(I)alamin adenosyltransferase (EC 2.5.1.17), no gene assigned.
- Triphosphate + Adenosyl cobyrinate diamide -> ATP + Cob(I)yrinate diamide in the cytosol. ATP:cob(I)yrinic acid-a,c-diamide Cobeta-adenosyltransferase (EC 2.5.1.17), no gene assigned.